Nucleotides and nucleic acids in an organism or community that the file does not name
Subsystem of B_uniformis_HM_716 (behzadk/ParaGEM), a genome-scale metabolic model of an organism or community that the file does not name. It holds 5 reactions and 2 genes.
The model file names no subsystems; reactions are grouped by the subsystem or pathway that their identifiers have in BiGG, VMH, KEGG or MetaCyc, so a group may be only a fragment of its pathway.

reaction | equation | compartment | EC | gene rule | PMID
3NUCLE1: 3  nucleotidase  3  AMP | H2O + 3'-AMP -> Adenosine + Phosphate | cytosol | 3.1.3.6 | EIY78389_1 | -
3NUCLE2: 3  nucleotidase  3  UMP | H2O + 3'-UMP -> Phosphate + Uridine | cytosol | 3.1.3.6 | EIY78389_1 | -
3NUCLE3: 3  nucleotidase  3  cMP | H2O + 3'-cmp -> Cytidine + Phosphate | cytosol | 3.1.3.6 | EIY78389_1 | -
3NUCLE4: 3  nucleotidase  guanosine 3  phosphate | H2O + 3'-GMP -> Guanosine + Phosphate | cytosol | 3.1.3.6 | EIY78389_1 | -
PRAIS_1: Phosphoribosylaminoimidazole synthetase | ATP + 2-(Formamido)-N1-(5-phospho-D-ribosyl)acetamidine -> ADP + 5-amino-1-(5-phospho-D-ribosyl)imidazole + H+ + Phosphate | cytosol | 6.3.3.1 | EIY73135_1 | -

Genes: EIY78389_1, EIY73135_1